modelKMX_COL (edkerk/pcSecYeastSpecies): Transport (part 101 of 111)
Organism: an organism or community that the file does not name
21465 reactions and 269 genes.
The model file names no subsystems; reactions are grouped by the subsystem or pathway that their identifiers have in BiGG, VMH, KEGG or MetaCyc, so a group may be only a fragment of its pathway.

18729. diffusion: D-galactose [e]<=>[c] (r_1586_19_rvs)
   D-galactose [cytoplasm] => D-galactose [extracellular]
   Genes: KLMA_50363

18730. diffusion: D-galactose [e]<=>[c] (r_1586_1_fwd)
   D-galactose [extracellular] => D-galactose [cytoplasm]
   Genes: KLMA_10545

18731. diffusion: D-galactose [e]<=>[c] (r_1586_1_rvs)
   D-galactose [cytoplasm] => D-galactose [extracellular]
   Genes: KLMA_10545

18732. diffusion: D-galactose [e]<=>[c] (r_1586_20_fwd)
   D-galactose [extracellular] => D-galactose [cytoplasm]
   Genes: KLMA_50364

18733. diffusion: D-galactose [e]<=>[c] (r_1586_20_rvs)
   D-galactose [cytoplasm] => D-galactose [extracellular]
   Genes: KLMA_50364

18734. diffusion: D-galactose [e]<=>[c] (r_1586_21_fwd)
   D-galactose [extracellular] => D-galactose [cytoplasm]
   Genes: KLMA_60507

18735. diffusion: D-galactose [e]<=>[c] (r_1586_21_rvs)
   D-galactose [cytoplasm] => D-galactose [extracellular]
   Genes: KLMA_60507

18736. diffusion: D-galactose [e]<=>[c] (r_1586_22_fwd)
   D-galactose [extracellular] => D-galactose [cytoplasm]
   Genes: KLMA_30607

18737. diffusion: D-galactose [e]<=>[c] (r_1586_22_rvs)
   D-galactose [cytoplasm] => D-galactose [extracellular]
   Genes: KLMA_30607

18738. diffusion: D-galactose [e]<=>[c] (r_1586_23_fwd)
   D-galactose [extracellular] => D-galactose [cytoplasm]
   Genes: KLMA_60180

18739. diffusion: D-galactose [e]<=>[c] (r_1586_23_rvs)
   D-galactose [cytoplasm] => D-galactose [extracellular]
   Genes: KLMA_60180

18740. diffusion: D-galactose [e]<=>[c] (r_1586_24_fwd)
   D-galactose [extracellular] => D-galactose [cytoplasm]
   Genes: KLMA_70145

18741. diffusion: D-galactose [e]<=>[c] (r_1586_24_rvs)
   D-galactose [cytoplasm] => D-galactose [extracellular]
   Genes: KLMA_70145

18742. diffusion: D-galactose [e]<=>[c] (r_1586_25_fwd)
   D-galactose [extracellular] => D-galactose [cytoplasm]
   Genes: KLMA_80101

18743. diffusion: D-galactose [e]<=>[c] (r_1586_25_rvs)
   D-galactose [cytoplasm] => D-galactose [extracellular]
   Genes: KLMA_80101

18744. diffusion: D-galactose [e]<=>[c] (r_1586_2_fwd)
   D-galactose [extracellular] => D-galactose [cytoplasm]
   Genes: KLMA_10546

18745. diffusion: D-galactose [e]<=>[c] (r_1586_2_rvs)
   D-galactose [cytoplasm] => D-galactose [extracellular]
   Genes: KLMA_10546

18746. diffusion: D-galactose [e]<=>[c] (r_1586_3_fwd)
   D-galactose [extracellular] => D-galactose [cytoplasm]
   Genes: KLMA_10547

18747. diffusion: D-galactose [e]<=>[c] (r_1586_3_rvs)
   D-galactose [cytoplasm] => D-galactose [extracellular]
   Genes: KLMA_10547

18748. diffusion: D-galactose [e]<=>[c] (r_1586_4_fwd)
   D-galactose [extracellular] => D-galactose [cytoplasm]
   Genes: KLMA_50032

18749. diffusion: D-galactose [e]<=>[c] (r_1586_4_rvs)
   D-galactose [cytoplasm] => D-galactose [extracellular]
   Genes: KLMA_50032

18750. diffusion: D-galactose [e]<=>[c] (r_1586_5_fwd)
   D-galactose [extracellular] => D-galactose [cytoplasm]
   Genes: KLMA_80389

18751. diffusion: D-galactose [e]<=>[c] (r_1586_5_rvs)
   D-galactose [cytoplasm] => D-galactose [extracellular]
   Genes: KLMA_80389

18752. diffusion: D-galactose [e]<=>[c] (r_1586_6_fwd)
   D-galactose [extracellular] => D-galactose [cytoplasm]
   Genes: KLMA_70003

18753. diffusion: D-galactose [e]<=>[c] (r_1586_6_rvs)
   D-galactose [cytoplasm] => D-galactose [extracellular]
   Genes: KLMA_70003

18754. diffusion: D-galactose [e]<=>[c] (r_1586_7_fwd)
   D-galactose [extracellular] => D-galactose [cytoplasm]
   Genes: KLMA_80273

18755. diffusion: D-galactose [e]<=>[c] (r_1586_7_rvs)
   D-galactose [cytoplasm] => D-galactose [extracellular]
   Genes: KLMA_80273

18756. diffusion: D-galactose [e]<=>[c] (r_1586_8_fwd)
   D-galactose [extracellular] => D-galactose [cytoplasm]
   Genes: KLMA_50360

18757. diffusion: D-galactose [e]<=>[c] (r_1586_8_rvs)
   D-galactose [cytoplasm] => D-galactose [extracellular]
   Genes: KLMA_50360

18758. diffusion: D-galactose [e]<=>[c] (r_1586_9_fwd)
   D-galactose [extracellular] => D-galactose [cytoplasm]
   Genes: KLMA_50361

18759. diffusion: D-galactose [e]<=>[c] (r_1586_9_rvs)
   D-galactose [cytoplasm] => D-galactose [extracellular]
   Genes: KLMA_50361

18760. symport: D-glucose, H+ [e]<=>[c] (r_1337_10_fwd)
   H+ [extracellular] + D-glucose [extracellular] => H+ [cytoplasm] + D-glucose [cytoplasm]
   Genes: KLMA_50362

18761. symport: D-glucose, H+ [e]<=>[c] (r_1337_10_rvs)
   H+ [cytoplasm] + D-glucose [cytoplasm] => H+ [extracellular] + D-glucose [extracellular]
   Genes: KLMA_50362

18762. symport: D-glucose, H+ [e]<=>[c] (r_1337_11_fwd)
   H+ [extracellular] + D-glucose [extracellular] => H+ [cytoplasm] + D-glucose [cytoplasm]
   Genes: KLMA_20402

18763. symport: D-glucose, H+ [e]<=>[c] (r_1337_11_rvs)
   H+ [cytoplasm] + D-glucose [cytoplasm] => H+ [extracellular] + D-glucose [extracellular]
   Genes: KLMA_20402

18764. symport: D-glucose, H+ [e]<=>[c] (r_1337_12_fwd)
   H+ [extracellular] + D-glucose [extracellular] => H+ [cytoplasm] + D-glucose [cytoplasm]
   Genes: KLMA_20580

18765. symport: D-glucose, H+ [e]<=>[c] (r_1337_12_rvs)
   H+ [cytoplasm] + D-glucose [cytoplasm] => H+ [extracellular] + D-glucose [extracellular]
   Genes: KLMA_20580

18766. symport: D-glucose, H+ [e]<=>[c] (r_1337_13_fwd)
   H+ [extracellular] + D-glucose [extracellular] => H+ [cytoplasm] + D-glucose [cytoplasm]
   Genes: KLMA_70050

18767. symport: D-glucose, H+ [e]<=>[c] (r_1337_13_rvs)
   H+ [cytoplasm] + D-glucose [cytoplasm] => H+ [extracellular] + D-glucose [extracellular]
   Genes: KLMA_70050

18768. symport: D-glucose, H+ [e]<=>[c] (r_1337_14_fwd)
   H+ [extracellular] + D-glucose [extracellular] => H+ [cytoplasm] + D-glucose [cytoplasm]
   Genes: KLMA_20830

18769. symport: D-glucose, H+ [e]<=>[c] (r_1337_14_rvs)
   H+ [cytoplasm] + D-glucose [cytoplasm] => H+ [extracellular] + D-glucose [extracellular]
   Genes: KLMA_20830

18770. symport: D-glucose, H+ [e]<=>[c] (r_1337_15_fwd)
   H+ [extracellular] + D-glucose [extracellular] => H+ [cytoplasm] + D-glucose [cytoplasm]
   Genes: KLMA_30010

18771. symport: D-glucose, H+ [e]<=>[c] (r_1337_15_rvs)
   H+ [cytoplasm] + D-glucose [cytoplasm] => H+ [extracellular] + D-glucose [extracellular]
   Genes: KLMA_30010

18772. symport: D-glucose, H+ [e]<=>[c] (r_1337_16_fwd)
   H+ [extracellular] + D-glucose [extracellular] => H+ [cytoplasm] + D-glucose [cytoplasm]
   Genes: KLMA_30728

18773. symport: D-glucose, H+ [e]<=>[c] (r_1337_16_rvs)
   H+ [cytoplasm] + D-glucose [cytoplasm] => H+ [extracellular] + D-glucose [extracellular]
   Genes: KLMA_30728

18774. symport: D-glucose, H+ [e]<=>[c] (r_1337_17_fwd)
   H+ [extracellular] + D-glucose [extracellular] => H+ [cytoplasm] + D-glucose [cytoplasm]
   Genes: KLMA_80005

18775. symport: D-glucose, H+ [e]<=>[c] (r_1337_17_rvs)
   H+ [cytoplasm] + D-glucose [cytoplasm] => H+ [extracellular] + D-glucose [extracellular]
   Genes: KLMA_80005

18776. symport: D-glucose, H+ [e]<=>[c] (r_1337_18_fwd)
   H+ [extracellular] + D-glucose [extracellular] => H+ [cytoplasm] + D-glucose [cytoplasm]
   Genes: KLMA_20638

18777. symport: D-glucose, H+ [e]<=>[c] (r_1337_18_rvs)
   H+ [cytoplasm] + D-glucose [cytoplasm] => H+ [extracellular] + D-glucose [extracellular]
   Genes: KLMA_20638

18778. symport: D-glucose, H+ [e]<=>[c] (r_1337_19_fwd)
   H+ [extracellular] + D-glucose [extracellular] => H+ [cytoplasm] + D-glucose [cytoplasm]
   Genes: KLMA_50363

18779. symport: D-glucose, H+ [e]<=>[c] (r_1337_19_rvs)
   H+ [cytoplasm] + D-glucose [cytoplasm] => H+ [extracellular] + D-glucose [extracellular]
   Genes: KLMA_50363

18780. symport: D-glucose, H+ [e]<=>[c] (r_1337_1_fwd)
   H+ [extracellular] + D-glucose [extracellular] => H+ [cytoplasm] + D-glucose [cytoplasm]
   Genes: KLMA_10545

18781. symport: D-glucose, H+ [e]<=>[c] (r_1337_1_rvs)
   H+ [cytoplasm] + D-glucose [cytoplasm] => H+ [extracellular] + D-glucose [extracellular]
   Genes: KLMA_10545

18782. symport: D-glucose, H+ [e]<=>[c] (r_1337_20_fwd)
   H+ [extracellular] + D-glucose [extracellular] => H+ [cytoplasm] + D-glucose [cytoplasm]
   Genes: KLMA_50364

18783. symport: D-glucose, H+ [e]<=>[c] (r_1337_20_rvs)
   H+ [cytoplasm] + D-glucose [cytoplasm] => H+ [extracellular] + D-glucose [extracellular]
   Genes: KLMA_50364

18784. symport: D-glucose, H+ [e]<=>[c] (r_1337_21_fwd)
   H+ [extracellular] + D-glucose [extracellular] => H+ [cytoplasm] + D-glucose [cytoplasm]
   Genes: KLMA_60507

18785. symport: D-glucose, H+ [e]<=>[c] (r_1337_21_rvs)
   H+ [cytoplasm] + D-glucose [cytoplasm] => H+ [extracellular] + D-glucose [extracellular]
   Genes: KLMA_60507

18786. symport: D-glucose, H+ [e]<=>[c] (r_1337_22_fwd)
   H+ [extracellular] + D-glucose [extracellular] => H+ [cytoplasm] + D-glucose [cytoplasm]
   Genes: KLMA_30607

18787. symport: D-glucose, H+ [e]<=>[c] (r_1337_22_rvs)
   H+ [cytoplasm] + D-glucose [cytoplasm] => H+ [extracellular] + D-glucose [extracellular]
   Genes: KLMA_30607

18788. symport: D-glucose, H+ [e]<=>[c] (r_1337_23_fwd)
   H+ [extracellular] + D-glucose [extracellular] => H+ [cytoplasm] + D-glucose [cytoplasm]
   Genes: KLMA_60180

18789. symport: D-glucose, H+ [e]<=>[c] (r_1337_23_rvs)
   H+ [cytoplasm] + D-glucose [cytoplasm] => H+ [extracellular] + D-glucose [extracellular]
   Genes: KLMA_60180

18790. symport: D-glucose, H+ [e]<=>[c] (r_1337_24_fwd)
   H+ [extracellular] + D-glucose [extracellular] => H+ [cytoplasm] + D-glucose [cytoplasm]
   Genes: KLMA_70145

18791. symport: D-glucose, H+ [e]<=>[c] (r_1337_24_rvs)
   H+ [cytoplasm] + D-glucose [cytoplasm] => H+ [extracellular] + D-glucose [extracellular]
   Genes: KLMA_70145

18792. symport: D-glucose, H+ [e]<=>[c] (r_1337_25_fwd)
   H+ [extracellular] + D-glucose [extracellular] => H+ [cytoplasm] + D-glucose [cytoplasm]
   Genes: KLMA_80101

18793. symport: D-glucose, H+ [e]<=>[c] (r_1337_25_rvs)
   H+ [cytoplasm] + D-glucose [cytoplasm] => H+ [extracellular] + D-glucose [extracellular]
   Genes: KLMA_80101

18794. symport: D-glucose, H+ [e]<=>[c] (r_1337_2_fwd)
   H+ [extracellular] + D-glucose [extracellular] => H+ [cytoplasm] + D-glucose [cytoplasm]
   Genes: KLMA_10546

18795. symport: D-glucose, H+ [e]<=>[c] (r_1337_2_rvs)
   H+ [cytoplasm] + D-glucose [cytoplasm] => H+ [extracellular] + D-glucose [extracellular]
   Genes: KLMA_10546

18796. symport: D-glucose, H+ [e]<=>[c] (r_1337_3_fwd)
   H+ [extracellular] + D-glucose [extracellular] => H+ [cytoplasm] + D-glucose [cytoplasm]
   Genes: KLMA_10547

18797. symport: D-glucose, H+ [e]<=>[c] (r_1337_3_rvs)
   H+ [cytoplasm] + D-glucose [cytoplasm] => H+ [extracellular] + D-glucose [extracellular]
   Genes: KLMA_10547

18798. symport: D-glucose, H+ [e]<=>[c] (r_1337_4_fwd)
   H+ [extracellular] + D-glucose [extracellular] => H+ [cytoplasm] + D-glucose [cytoplasm]
   Genes: KLMA_50032

18799. symport: D-glucose, H+ [e]<=>[c] (r_1337_4_rvs)
   H+ [cytoplasm] + D-glucose [cytoplasm] => H+ [extracellular] + D-glucose [extracellular]
   Genes: KLMA_50032

18800. symport: D-glucose, H+ [e]<=>[c] (r_1337_5_fwd)
   H+ [extracellular] + D-glucose [extracellular] => H+ [cytoplasm] + D-glucose [cytoplasm]
   Genes: KLMA_80389

18801. symport: D-glucose, H+ [e]<=>[c] (r_1337_5_rvs)
   H+ [cytoplasm] + D-glucose [cytoplasm] => H+ [extracellular] + D-glucose [extracellular]
   Genes: KLMA_80389

18802. symport: D-glucose, H+ [e]<=>[c] (r_1337_6_fwd)
   H+ [extracellular] + D-glucose [extracellular] => H+ [cytoplasm] + D-glucose [cytoplasm]
   Genes: KLMA_70003

18803. symport: D-glucose, H+ [e]<=>[c] (r_1337_6_rvs)
   H+ [cytoplasm] + D-glucose [cytoplasm] => H+ [extracellular] + D-glucose [extracellular]
   Genes: KLMA_70003

18804. symport: D-glucose, H+ [e]<=>[c] (r_1337_7_fwd)
   H+ [extracellular] + D-glucose [extracellular] => H+ [cytoplasm] + D-glucose [cytoplasm]
   Genes: KLMA_80273

18805. symport: D-glucose, H+ [e]<=>[c] (r_1337_7_rvs)
   H+ [cytoplasm] + D-glucose [cytoplasm] => H+ [extracellular] + D-glucose [extracellular]
   Genes: KLMA_80273

18806. symport: D-glucose, H+ [e]<=>[c] (r_1337_8_fwd)
   H+ [extracellular] + D-glucose [extracellular] => H+ [cytoplasm] + D-glucose [cytoplasm]
   Genes: KLMA_50360

18807. symport: D-glucose, H+ [e]<=>[c] (r_1337_8_rvs)
   H+ [cytoplasm] + D-glucose [cytoplasm] => H+ [extracellular] + D-glucose [extracellular]
   Genes: KLMA_50360

18808. symport: D-glucose, H+ [e]<=>[c] (r_1337_9_fwd)
   H+ [extracellular] + D-glucose [extracellular] => H+ [cytoplasm] + D-glucose [cytoplasm]
   Genes: KLMA_50361

18809. symport: D-glucose, H+ [e]<=>[c] (r_1337_9_rvs)
   H+ [cytoplasm] + D-glucose [cytoplasm] => H+ [extracellular] + D-glucose [extracellular]
   Genes: KLMA_50361

18810. diffusion: D-glucose [e]<=>[c] (r_1588_10_fwd)
   D-glucose [extracellular] => D-glucose [cytoplasm]
   Genes: KLMA_50362

18811. diffusion: D-glucose [e]<=>[c] (r_1588_10_rvs)
   D-glucose [cytoplasm] => D-glucose [extracellular]
   Genes: KLMA_50362

18812. diffusion: D-glucose [e]<=>[c] (r_1588_11_fwd)
   D-glucose [extracellular] => D-glucose [cytoplasm]
   Genes: KLMA_20402

18813. diffusion: D-glucose [e]<=>[c] (r_1588_11_rvs)
   D-glucose [cytoplasm] => D-glucose [extracellular]
   Genes: KLMA_20402

18814. diffusion: D-glucose [e]<=>[c] (r_1588_12_fwd)
   D-glucose [extracellular] => D-glucose [cytoplasm]
   Genes: KLMA_20580

18815. diffusion: D-glucose [e]<=>[c] (r_1588_12_rvs)
   D-glucose [cytoplasm] => D-glucose [extracellular]
   Genes: KLMA_20580

18816. diffusion: D-glucose [e]<=>[c] (r_1588_13_fwd)
   D-glucose [extracellular] => D-glucose [cytoplasm]
   Genes: KLMA_70050

18817. diffusion: D-glucose [e]<=>[c] (r_1588_13_rvs)
   D-glucose [cytoplasm] => D-glucose [extracellular]
   Genes: KLMA_70050

18818. diffusion: D-glucose [e]<=>[c] (r_1588_14_fwd)
   D-glucose [extracellular] => D-glucose [cytoplasm]
   Genes: KLMA_20830

18819. diffusion: D-glucose [e]<=>[c] (r_1588_14_rvs)
   D-glucose [cytoplasm] => D-glucose [extracellular]
   Genes: KLMA_20830

18820. diffusion: D-glucose [e]<=>[c] (r_1588_15_fwd)
   D-glucose [extracellular] => D-glucose [cytoplasm]
   Genes: KLMA_30010

18821. diffusion: D-glucose [e]<=>[c] (r_1588_15_rvs)
   D-glucose [cytoplasm] => D-glucose [extracellular]
   Genes: KLMA_30010

18822. diffusion: D-glucose [e]<=>[c] (r_1588_16_fwd)
   D-glucose [extracellular] => D-glucose [cytoplasm]
   Genes: KLMA_30728

18823. diffusion: D-glucose [e]<=>[c] (r_1588_16_rvs)
   D-glucose [cytoplasm] => D-glucose [extracellular]
   Genes: KLMA_30728

18824. diffusion: D-glucose [e]<=>[c] (r_1588_17_fwd)
   D-glucose [extracellular] => D-glucose [cytoplasm]
   Genes: KLMA_80005

18825. diffusion: D-glucose [e]<=>[c] (r_1588_17_rvs)
   D-glucose [cytoplasm] => D-glucose [extracellular]
   Genes: KLMA_80005

18826. diffusion: D-glucose [e]<=>[c] (r_1588_18_fwd)
   D-glucose [extracellular] => D-glucose [cytoplasm]
   Genes: KLMA_20638

18827. diffusion: D-glucose [e]<=>[c] (r_1588_18_rvs)
   D-glucose [cytoplasm] => D-glucose [extracellular]
   Genes: KLMA_20638

18828. diffusion: D-glucose [e]<=>[c] (r_1588_19_fwd)
   D-glucose [extracellular] => D-glucose [cytoplasm]
   Genes: KLMA_50363

18829. diffusion: D-glucose [e]<=>[c] (r_1588_19_rvs)
   D-glucose [cytoplasm] => D-glucose [extracellular]
   Genes: KLMA_50363

18830. diffusion: D-glucose [e]<=>[c] (r_1588_1_fwd)
   D-glucose [extracellular] => D-glucose [cytoplasm]
   Genes: KLMA_10545

18831. diffusion: D-glucose [e]<=>[c] (r_1588_1_rvs)
   D-glucose [cytoplasm] => D-glucose [extracellular]
   Genes: KLMA_10545

18832. diffusion: D-glucose [e]<=>[c] (r_1588_20_fwd)
   D-glucose [extracellular] => D-glucose [cytoplasm]
   Genes: KLMA_50364

18833. diffusion: D-glucose [e]<=>[c] (r_1588_20_rvs)
   D-glucose [cytoplasm] => D-glucose [extracellular]
   Genes: KLMA_50364

18834. diffusion: D-glucose [e]<=>[c] (r_1588_21_fwd)
   D-glucose [extracellular] => D-glucose [cytoplasm]
   Genes: KLMA_60507

18835. diffusion: D-glucose [e]<=>[c] (r_1588_21_rvs)
   D-glucose [cytoplasm] => D-glucose [extracellular]
   Genes: KLMA_60507

18836. diffusion: D-glucose [e]<=>[c] (r_1588_22_fwd)
   D-glucose [extracellular] => D-glucose [cytoplasm]
   Genes: KLMA_30607

18837. diffusion: D-glucose [e]<=>[c] (r_1588_22_rvs)
   D-glucose [cytoplasm] => D-glucose [extracellular]
   Genes: KLMA_30607

18838. diffusion: D-glucose [e]<=>[c] (r_1588_23_fwd)
   D-glucose [extracellular] => D-glucose [cytoplasm]
   Genes: KLMA_60180

18839. diffusion: D-glucose [e]<=>[c] (r_1588_23_rvs)
   D-glucose [cytoplasm] => D-glucose [extracellular]
   Genes: KLMA_60180

18840. diffusion: D-glucose [e]<=>[c] (r_1588_24_fwd)
   D-glucose [extracellular] => D-glucose [cytoplasm]
   Genes: KLMA_40096

18841. diffusion: D-glucose [e]<=>[c] (r_1588_24_rvs)
   D-glucose [cytoplasm] => D-glucose [extracellular]
   Genes: KLMA_40096

18842. diffusion: D-glucose [e]<=>[c] (r_1588_25_fwd)
   D-glucose [extracellular] => D-glucose [cytoplasm]
   Genes: KLMA_20544

18843. diffusion: D-glucose [e]<=>[c] (r_1588_25_rvs)
   D-glucose [cytoplasm] => D-glucose [extracellular]
   Genes: KLMA_20544

18844. diffusion: D-glucose [e]<=>[c] (r_1588_26_fwd)
   D-glucose [extracellular] => D-glucose [cytoplasm]
   Genes: KLMA_70145

18845. diffusion: D-glucose [e]<=>[c] (r_1588_26_rvs)
   D-glucose [cytoplasm] => D-glucose [extracellular]
   Genes: KLMA_70145

18846. diffusion: D-glucose [e]<=>[c] (r_1588_27_fwd)
   D-glucose [extracellular] => D-glucose [cytoplasm]
   Genes: KLMA_80101

18847. diffusion: D-glucose [e]<=>[c] (r_1588_27_rvs)
   D-glucose [cytoplasm] => D-glucose [extracellular]
   Genes: KLMA_80101

18848. diffusion: D-glucose [e]<=>[c] (r_1588_2_fwd)
   D-glucose [extracellular] => D-glucose [cytoplasm]
   Genes: KLMA_10546

18849. diffusion: D-glucose [e]<=>[c] (r_1588_2_rvs)
   D-glucose [cytoplasm] => D-glucose [extracellular]
   Genes: KLMA_10546

18850. diffusion: D-glucose [e]<=>[c] (r_1588_3_fwd)
   D-glucose [extracellular] => D-glucose [cytoplasm]
   Genes: KLMA_10547

18851. diffusion: D-glucose [e]<=>[c] (r_1588_3_rvs)
   D-glucose [cytoplasm] => D-glucose [extracellular]
   Genes: KLMA_10547

18852. diffusion: D-glucose [e]<=>[c] (r_1588_4_fwd)
   D-glucose [extracellular] => D-glucose [cytoplasm]
   Genes: KLMA_50032

18853. diffusion: D-glucose [e]<=>[c] (r_1588_4_rvs)
   D-glucose [cytoplasm] => D-glucose [extracellular]
   Genes: KLMA_50032

18854. diffusion: D-glucose [e]<=>[c] (r_1588_5_fwd)
   D-glucose [extracellular] => D-glucose [cytoplasm]
   Genes: KLMA_80389

18855. diffusion: D-glucose [e]<=>[c] (r_1588_5_rvs)
   D-glucose [cytoplasm] => D-glucose [extracellular]
   Genes: KLMA_80389

18856. diffusion: D-glucose [e]<=>[c] (r_1588_6_fwd)
   D-glucose [extracellular] => D-glucose [cytoplasm]
   Genes: KLMA_70003

18857. diffusion: D-glucose [e]<=>[c] (r_1588_6_rvs)
   D-glucose [cytoplasm] => D-glucose [extracellular]
   Genes: KLMA_70003

18858. diffusion: D-glucose [e]<=>[c] (r_1588_7_fwd)
   D-glucose [extracellular] => D-glucose [cytoplasm]
   Genes: KLMA_80273

18859. diffusion: D-glucose [e]<=>[c] (r_1588_7_rvs)
   D-glucose [cytoplasm] => D-glucose [extracellular]
   Genes: KLMA_80273

18860. diffusion: D-glucose [e]<=>[c] (r_1588_8_fwd)
   D-glucose [extracellular] => D-glucose [cytoplasm]
   Genes: KLMA_50360

18861. diffusion: D-glucose [e]<=>[c] (r_1588_8_rvs)
   D-glucose [cytoplasm] => D-glucose [extracellular]
   Genes: KLMA_50360

18862. diffusion: D-glucose [e]<=>[c] (r_1588_9_fwd)
   D-glucose [extracellular] => D-glucose [cytoplasm]
   Genes: KLMA_50361

18863. diffusion: D-glucose [e]<=>[c] (r_1588_9_rvs)
   D-glucose [cytoplasm] => D-glucose [extracellular]
   Genes: KLMA_50361

18864. symport: D-mannose, H+ [e]<=>[c] (r_1339_10_fwd)
   H+ [extracellular] + D-mannose [extracellular] => H+ [cytoplasm] + D-mannose [cytoplasm]
   Genes: KLMA_50362

18865. symport: D-mannose, H+ [e]<=>[c] (r_1339_10_rvs)
   H+ [cytoplasm] + D-mannose [cytoplasm] => H+ [extracellular] + D-mannose [extracellular]
   Genes: KLMA_50362

18866. symport: D-mannose, H+ [e]<=>[c] (r_1339_11_fwd)
   H+ [extracellular] + D-mannose [extracellular] => H+ [cytoplasm] + D-mannose [cytoplasm]
   Genes: KLMA_20402

18867. symport: D-mannose, H+ [e]<=>[c] (r_1339_11_rvs)
   H+ [cytoplasm] + D-mannose [cytoplasm] => H+ [extracellular] + D-mannose [extracellular]
   Genes: KLMA_20402

18868. symport: D-mannose, H+ [e]<=>[c] (r_1339_12_fwd)
   H+ [extracellular] + D-mannose [extracellular] => H+ [cytoplasm] + D-mannose [cytoplasm]
   Genes: KLMA_20580

18869. symport: D-mannose, H+ [e]<=>[c] (r_1339_12_rvs)
   H+ [cytoplasm] + D-mannose [cytoplasm] => H+ [extracellular] + D-mannose [extracellular]
   Genes: KLMA_20580

18870. symport: D-mannose, H+ [e]<=>[c] (r_1339_13_fwd)
   H+ [extracellular] + D-mannose [extracellular] => H+ [cytoplasm] + D-mannose [cytoplasm]
   Genes: KLMA_70050

18871. symport: D-mannose, H+ [e]<=>[c] (r_1339_13_rvs)
   H+ [cytoplasm] + D-mannose [cytoplasm] => H+ [extracellular] + D-mannose [extracellular]
   Genes: KLMA_70050

18872. symport: D-mannose, H+ [e]<=>[c] (r_1339_14_fwd)
   H+ [extracellular] + D-mannose [extracellular] => H+ [cytoplasm] + D-mannose [cytoplasm]
   Genes: KLMA_20830

18873. symport: D-mannose, H+ [e]<=>[c] (r_1339_14_rvs)
   H+ [cytoplasm] + D-mannose [cytoplasm] => H+ [extracellular] + D-mannose [extracellular]
   Genes: KLMA_20830

18874. symport: D-mannose, H+ [e]<=>[c] (r_1339_15_fwd)
   H+ [extracellular] + D-mannose [extracellular] => H+ [cytoplasm] + D-mannose [cytoplasm]
   Genes: KLMA_30010

18875. symport: D-mannose, H+ [e]<=>[c] (r_1339_15_rvs)
   H+ [cytoplasm] + D-mannose [cytoplasm] => H+ [extracellular] + D-mannose [extracellular]
   Genes: KLMA_30010

18876. symport: D-mannose, H+ [e]<=>[c] (r_1339_16_fwd)
   H+ [extracellular] + D-mannose [extracellular] => H+ [cytoplasm] + D-mannose [cytoplasm]
   Genes: KLMA_30728

18877. symport: D-mannose, H+ [e]<=>[c] (r_1339_16_rvs)
   H+ [cytoplasm] + D-mannose [cytoplasm] => H+ [extracellular] + D-mannose [extracellular]
   Genes: KLMA_30728

18878. symport: D-mannose, H+ [e]<=>[c] (r_1339_17_fwd)
   H+ [extracellular] + D-mannose [extracellular] => H+ [cytoplasm] + D-mannose [cytoplasm]
   Genes: KLMA_80005

18879. symport: D-mannose, H+ [e]<=>[c] (r_1339_17_rvs)
   H+ [cytoplasm] + D-mannose [cytoplasm] => H+ [extracellular] + D-mannose [extracellular]
   Genes: KLMA_80005

18880. symport: D-mannose, H+ [e]<=>[c] (r_1339_18_fwd)
   H+ [extracellular] + D-mannose [extracellular] => H+ [cytoplasm] + D-mannose [cytoplasm]
   Genes: KLMA_20638

18881. symport: D-mannose, H+ [e]<=>[c] (r_1339_18_rvs)
   H+ [cytoplasm] + D-mannose [cytoplasm] => H+ [extracellular] + D-mannose [extracellular]
   Genes: KLMA_20638

18882. symport: D-mannose, H+ [e]<=>[c] (r_1339_19_fwd)
   H+ [extracellular] + D-mannose [extracellular] => H+ [cytoplasm] + D-mannose [cytoplasm]
   Genes: KLMA_50363

18883. symport: D-mannose, H+ [e]<=>[c] (r_1339_19_rvs)
   H+ [cytoplasm] + D-mannose [cytoplasm] => H+ [extracellular] + D-mannose [extracellular]
   Genes: KLMA_50363

18884. symport: D-mannose, H+ [e]<=>[c] (r_1339_1_fwd)
   H+ [extracellular] + D-mannose [extracellular] => H+ [cytoplasm] + D-mannose [cytoplasm]
   Genes: KLMA_10545

18885. symport: D-mannose, H+ [e]<=>[c] (r_1339_1_rvs)
   H+ [cytoplasm] + D-mannose [cytoplasm] => H+ [extracellular] + D-mannose [extracellular]
   Genes: KLMA_10545

18886. symport: D-mannose, H+ [e]<=>[c] (r_1339_20_fwd)
   H+ [extracellular] + D-mannose [extracellular] => H+ [cytoplasm] + D-mannose [cytoplasm]
   Genes: KLMA_50364

18887. symport: D-mannose, H+ [e]<=>[c] (r_1339_20_rvs)
   H+ [cytoplasm] + D-mannose [cytoplasm] => H+ [extracellular] + D-mannose [extracellular]
   Genes: KLMA_50364

18888. symport: D-mannose, H+ [e]<=>[c] (r_1339_21_fwd)
   H+ [extracellular] + D-mannose [extracellular] => H+ [cytoplasm] + D-mannose [cytoplasm]
   Genes: KLMA_60507

18889. symport: D-mannose, H+ [e]<=>[c] (r_1339_21_rvs)
   H+ [cytoplasm] + D-mannose [cytoplasm] => H+ [extracellular] + D-mannose [extracellular]
   Genes: KLMA_60507

18890. symport: D-mannose, H+ [e]<=>[c] (r_1339_22_fwd)
   H+ [extracellular] + D-mannose [extracellular] => H+ [cytoplasm] + D-mannose [cytoplasm]
   Genes: KLMA_30607

18891. symport: D-mannose, H+ [e]<=>[c] (r_1339_22_rvs)
   H+ [cytoplasm] + D-mannose [cytoplasm] => H+ [extracellular] + D-mannose [extracellular]
   Genes: KLMA_30607

18892. symport: D-mannose, H+ [e]<=>[c] (r_1339_23_fwd)
   H+ [extracellular] + D-mannose [extracellular] => H+ [cytoplasm] + D-mannose [cytoplasm]
   Genes: KLMA_60180

18893. symport: D-mannose, H+ [e]<=>[c] (r_1339_23_rvs)
   H+ [cytoplasm] + D-mannose [cytoplasm] => H+ [extracellular] + D-mannose [extracellular]
   Genes: KLMA_60180

18894. symport: D-mannose, H+ [e]<=>[c] (r_1339_24_fwd)
   H+ [extracellular] + D-mannose [extracellular] => H+ [cytoplasm] + D-mannose [cytoplasm]
   Genes: KLMA_70145

18895. symport: D-mannose, H+ [e]<=>[c] (r_1339_24_rvs)
   H+ [cytoplasm] + D-mannose [cytoplasm] => H+ [extracellular] + D-mannose [extracellular]
   Genes: KLMA_70145

18896. symport: D-mannose, H+ [e]<=>[c] (r_1339_25_fwd)
   H+ [extracellular] + D-mannose [extracellular] => H+ [cytoplasm] + D-mannose [cytoplasm]
   Genes: KLMA_80101

18897. symport: D-mannose, H+ [e]<=>[c] (r_1339_25_rvs)
   H+ [cytoplasm] + D-mannose [cytoplasm] => H+ [extracellular] + D-mannose [extracellular]
   Genes: KLMA_80101

18898. symport: D-mannose, H+ [e]<=>[c] (r_1339_2_fwd)
   H+ [extracellular] + D-mannose [extracellular] => H+ [cytoplasm] + D-mannose [cytoplasm]
   Genes: KLMA_10546

18899. symport: D-mannose, H+ [e]<=>[c] (r_1339_2_rvs)
   H+ [cytoplasm] + D-mannose [cytoplasm] => H+ [extracellular] + D-mannose [extracellular]
   Genes: KLMA_10546

18900. symport: D-mannose, H+ [e]<=>[c] (r_1339_3_fwd)
   H+ [extracellular] + D-mannose [extracellular] => H+ [cytoplasm] + D-mannose [cytoplasm]
   Genes: KLMA_10547

18901. symport: D-mannose, H+ [e]<=>[c] (r_1339_3_rvs)
   H+ [cytoplasm] + D-mannose [cytoplasm] => H+ [extracellular] + D-mannose [extracellular]
   Genes: KLMA_10547

18902. symport: D-mannose, H+ [e]<=>[c] (r_1339_4_fwd)
   H+ [extracellular] + D-mannose [extracellular] => H+ [cytoplasm] + D-mannose [cytoplasm]
   Genes: KLMA_50032

18903. symport: D-mannose, H+ [e]<=>[c] (r_1339_4_rvs)
   H+ [cytoplasm] + D-mannose [cytoplasm] => H+ [extracellular] + D-mannose [extracellular]
   Genes: KLMA_50032

18904. symport: D-mannose, H+ [e]<=>[c] (r_1339_5_fwd)
   H+ [extracellular] + D-mannose [extracellular] => H+ [cytoplasm] + D-mannose [cytoplasm]
   Genes: KLMA_80389

18905. symport: D-mannose, H+ [e]<=>[c] (r_1339_5_rvs)
   H+ [cytoplasm] + D-mannose [cytoplasm] => H+ [extracellular] + D-mannose [extracellular]
   Genes: KLMA_80389

18906. symport: D-mannose, H+ [e]<=>[c] (r_1339_6_fwd)
   H+ [extracellular] + D-mannose [extracellular] => H+ [cytoplasm] + D-mannose [cytoplasm]
   Genes: KLMA_70003

18907. symport: D-mannose, H+ [e]<=>[c] (r_1339_6_rvs)
   H+ [cytoplasm] + D-mannose [cytoplasm] => H+ [extracellular] + D-mannose [extracellular]
   Genes: KLMA_70003

18908. symport: D-mannose, H+ [e]<=>[c] (r_1339_7_fwd)
   H+ [extracellular] + D-mannose [extracellular] => H+ [cytoplasm] + D-mannose [cytoplasm]
   Genes: KLMA_80273

18909. symport: D-mannose, H+ [e]<=>[c] (r_1339_7_rvs)
   H+ [cytoplasm] + D-mannose [cytoplasm] => H+ [extracellular] + D-mannose [extracellular]
   Genes: KLMA_80273

18910. symport: D-mannose, H+ [e]<=>[c] (r_1339_8_fwd)
   H+ [extracellular] + D-mannose [extracellular] => H+ [cytoplasm] + D-mannose [cytoplasm]
   Genes: KLMA_50360

18911. symport: D-mannose, H+ [e]<=>[c] (r_1339_8_rvs)
   H+ [cytoplasm] + D-mannose [cytoplasm] => H+ [extracellular] + D-mannose [extracellular]
   Genes: KLMA_50360

18912. symport: D-mannose, H+ [e]<=>[c] (r_1339_9_fwd)
   H+ [extracellular] + D-mannose [extracellular] => H+ [cytoplasm] + D-mannose [cytoplasm]
   Genes: KLMA_50361

18913. symport: D-mannose, H+ [e]<=>[c] (r_1339_9_rvs)
   H+ [cytoplasm] + D-mannose [cytoplasm] => H+ [extracellular] + D-mannose [extracellular]
   Genes: KLMA_50361

18914. diffusion: D-mannose [e]<=>[c] (r_1589_10_fwd)
   D-mannose [extracellular] => D-mannose [cytoplasm]
   Genes: KLMA_50362

18915. diffusion: D-mannose [e]<=>[c] (r_1589_10_rvs)
   D-mannose [cytoplasm] => D-mannose [extracellular]
   Genes: KLMA_50362

18916. diffusion: D-mannose [e]<=>[c] (r_1589_11_fwd)
   D-mannose [extracellular] => D-mannose [cytoplasm]
   Genes: KLMA_20402

18917. diffusion: D-mannose [e]<=>[c] (r_1589_11_rvs)
   D-mannose [cytoplasm] => D-mannose [extracellular]
   Genes: KLMA_20402

18918. diffusion: D-mannose [e]<=>[c] (r_1589_12_fwd)
   D-mannose [extracellular] => D-mannose [cytoplasm]
   Genes: KLMA_20580

18919. diffusion: D-mannose [e]<=>[c] (r_1589_12_rvs)
   D-mannose [cytoplasm] => D-mannose [extracellular]
   Genes: KLMA_20580

18920. diffusion: D-mannose [e]<=>[c] (r_1589_13_fwd)
   D-mannose [extracellular] => D-mannose [cytoplasm]
   Genes: KLMA_70050

18921. diffusion: D-mannose [e]<=>[c] (r_1589_13_rvs)
   D-mannose [cytoplasm] => D-mannose [extracellular]
   Genes: KLMA_70050

18922. diffusion: D-mannose [e]<=>[c] (r_1589_14_fwd)
   D-mannose [extracellular] => D-mannose [cytoplasm]
   Genes: KLMA_20830

18923. diffusion: D-mannose [e]<=>[c] (r_1589_14_rvs)
   D-mannose [cytoplasm] => D-mannose [extracellular]
   Genes: KLMA_20830

18924. diffusion: D-mannose [e]<=>[c] (r_1589_15_fwd)
   D-mannose [extracellular] => D-mannose [cytoplasm]
   Genes: KLMA_30010

18925. diffusion: D-mannose [e]<=>[c] (r_1589_15_rvs)
   D-mannose [cytoplasm] => D-mannose [extracellular]
   Genes: KLMA_30010

18926. diffusion: D-mannose [e]<=>[c] (r_1589_16_fwd)
   D-mannose [extracellular] => D-mannose [cytoplasm]
   Genes: KLMA_30728

18927. diffusion: D-mannose [e]<=>[c] (r_1589_16_rvs)
   D-mannose [cytoplasm] => D-mannose [extracellular]
   Genes: KLMA_30728

18928. diffusion: D-mannose [e]<=>[c] (r_1589_17_fwd)
   D-mannose [extracellular] => D-mannose [cytoplasm]
   Genes: KLMA_80005

18929. diffusion: D-mannose [e]<=>[c] (r_1589_17_rvs)
   D-mannose [cytoplasm] => D-mannose [extracellular]
   Genes: KLMA_80005

18930. diffusion: D-mannose [e]<=>[c] (r_1589_18_fwd)
   D-mannose [extracellular] => D-mannose [cytoplasm]
   Genes: KLMA_20638

18931. diffusion: D-mannose [e]<=>[c] (r_1589_18_rvs)
   D-mannose [cytoplasm] => D-mannose [extracellular]
   Genes: KLMA_20638

18932. diffusion: D-mannose [e]<=>[c] (r_1589_19_fwd)
   D-mannose [extracellular] => D-mannose [cytoplasm]
   Genes: KLMA_50363

18933. diffusion: D-mannose [e]<=>[c] (r_1589_19_rvs)
   D-mannose [cytoplasm] => D-mannose [extracellular]
   Genes: KLMA_50363

18934. diffusion: D-mannose [e]<=>[c] (r_1589_1_fwd)
   D-mannose [extracellular] => D-mannose [cytoplasm]
   Genes: KLMA_10545

18935. diffusion: D-mannose [e]<=>[c] (r_1589_1_rvs)
   D-mannose [cytoplasm] => D-mannose [extracellular]
   Genes: KLMA_10545

18936. diffusion: D-mannose [e]<=>[c] (r_1589_20_fwd)
   D-mannose [extracellular] => D-mannose [cytoplasm]
   Genes: KLMA_50364

18937. diffusion: D-mannose [e]<=>[c] (r_1589_20_rvs)
   D-mannose [cytoplasm] => D-mannose [extracellular]
   Genes: KLMA_50364

18938. diffusion: D-mannose [e]<=>[c] (r_1589_21_fwd)
   D-mannose [extracellular] => D-mannose [cytoplasm]
   Genes: KLMA_60507

18939. diffusion: D-mannose [e]<=>[c] (r_1589_21_rvs)
   D-mannose [cytoplasm] => D-mannose [extracellular]
   Genes: KLMA_60507

18940. diffusion: D-mannose [e]<=>[c] (r_1589_22_fwd)
   D-mannose [extracellular] => D-mannose [cytoplasm]
   Genes: KLMA_30607

18941. diffusion: D-mannose [e]<=>[c] (r_1589_22_rvs)
   D-mannose [cytoplasm] => D-mannose [extracellular]
   Genes: KLMA_30607

18942. diffusion: D-mannose [e]<=>[c] (r_1589_23_fwd)
   D-mannose [extracellular] => D-mannose [cytoplasm]
   Genes: KLMA_60180

18943. diffusion: D-mannose [e]<=>[c] (r_1589_23_rvs)
   D-mannose [cytoplasm] => D-mannose [extracellular]
   Genes: KLMA_60180

18944. diffusion: D-mannose [e]<=>[c] (r_1589_24_fwd)
   D-mannose [extracellular] => D-mannose [cytoplasm]
   Genes: KLMA_70145

18945. diffusion: D-mannose [e]<=>[c] (r_1589_24_rvs)
   D-mannose [cytoplasm] => D-mannose [extracellular]
   Genes: KLMA_70145

18946. diffusion: D-mannose [e]<=>[c] (r_1589_25_fwd)
   D-mannose [extracellular] => D-mannose [cytoplasm]
   Genes: KLMA_80101

18947. diffusion: D-mannose [e]<=>[c] (r_1589_25_rvs)
   D-mannose [cytoplasm] => D-mannose [extracellular]
   Genes: KLMA_80101

18948. diffusion: D-mannose [e]<=>[c] (r_1589_2_fwd)
   D-mannose [extracellular] => D-mannose [cytoplasm]
   Genes: KLMA_10546

18949. diffusion: D-mannose [e]<=>[c] (r_1589_2_rvs)
   D-mannose [cytoplasm] => D-mannose [extracellular]
   Genes: KLMA_10546

18950. diffusion: D-mannose [e]<=>[c] (r_1589_3_fwd)
   D-mannose [extracellular] => D-mannose [cytoplasm]
   Genes: KLMA_10547

18951. diffusion: D-mannose [e]<=>[c] (r_1589_3_rvs)
   D-mannose [cytoplasm] => D-mannose [extracellular]
   Genes: KLMA_10547

18952. diffusion: D-mannose [e]<=>[c] (r_1589_4_fwd)
   D-mannose [extracellular] => D-mannose [cytoplasm]
   Genes: KLMA_50032

18953. diffusion: D-mannose [e]<=>[c] (r_1589_4_rvs)
   D-mannose [cytoplasm] => D-mannose [extracellular]
   Genes: KLMA_50032

18954. diffusion: D-mannose [e]<=>[c] (r_1589_5_fwd)
   D-mannose [extracellular] => D-mannose [cytoplasm]
   Genes: KLMA_80389

18955. diffusion: D-mannose [e]<=>[c] (r_1589_5_rvs)
   D-mannose [cytoplasm] => D-mannose [extracellular]
   Genes: KLMA_80389

18956. diffusion: D-mannose [e]<=>[c] (r_1589_6_fwd)
   D-mannose [extracellular] => D-mannose [cytoplasm]
   Genes: KLMA_70003

18957. diffusion: D-mannose [e]<=>[c] (r_1589_6_rvs)
   D-mannose [cytoplasm] => D-mannose [extracellular]
   Genes: KLMA_70003

18958. diffusion: D-mannose [e]<=>[c] (r_1589_7_fwd)
   D-mannose [extracellular] => D-mannose [cytoplasm]
   Genes: KLMA_80273

18959. diffusion: D-mannose [e]<=>[c] (r_1589_7_rvs)
   D-mannose [cytoplasm] => D-mannose [extracellular]
   Genes: KLMA_80273

18960. diffusion: D-mannose [e]<=>[c] (r_1589_8_fwd)
   D-mannose [extracellular] => D-mannose [cytoplasm]
   Genes: KLMA_50360

18961. diffusion: D-mannose [e]<=>[c] (r_1589_8_rvs)
   D-mannose [cytoplasm] => D-mannose [extracellular]
   Genes: KLMA_50360

18962. diffusion: D-mannose [e]<=>[c] (r_1589_9_fwd)
   D-mannose [extracellular] => D-mannose [cytoplasm]
   Genes: KLMA_50361

18963. diffusion: D-mannose [e]<=>[c] (r_1589_9_rvs)
   D-mannose [cytoplasm] => D-mannose [extracellular]
   Genes: KLMA_50361

18964. symport: D-ornithine, H+ [e]=>[c] (r_1340_1)
   H+ [extracellular] + D-ornithine [extracellular] => H+ [cytoplasm] + D-ornithine [cytoplasm]
   Genes: KLMA_50040

18965. antiport: D-ornithine vs H+ [e]<=>[c] (r_1437_1_rvs)
   H+ [extracellular] + D-ornithine [cytoplasm] => H+ [cytoplasm] + D-ornithine [extracellular]
   Genes: KLMA_70354

18966. symport: D-ornithine, H+ [e]=>[c] (r_1340_10)
   H+ [extracellular] + D-ornithine [extracellular] => H+ [cytoplasm] + D-ornithine [cytoplasm]
   Genes: KLMA_30073

18967. antiport: D-ornithine vs H+ [e]<=>[c] (r_1437_2_rvs)
   H+ [extracellular] + D-ornithine [cytoplasm] => H+ [cytoplasm] + D-ornithine [extracellular]
   Genes: KLMA_60531

18968. symport: D-ornithine, H+ [e]=>[c] (r_1340_11)
   H+ [extracellular] + D-ornithine [extracellular] => H+ [cytoplasm] + D-ornithine [cytoplasm]
   Genes: KLMA_30017

18969. antiport: D-ornithine vs H+ [e]<=>[c] (r_1437_3_rvs)
   H+ [extracellular] + D-ornithine [cytoplasm] => H+ [cytoplasm] + D-ornithine [extracellular]
   Genes: KLMA_60041

18970. symport: D-ornithine, H+ [e]=>[c] (r_1340_12)
   H+ [extracellular] + D-ornithine [extracellular] => H+ [cytoplasm] + D-ornithine [cytoplasm]
   Genes: KLMA_60221

18971. antiport: D-ornithine vs H+ [e]<=>[c] (r_1437_4_rvs)
   H+ [extracellular] + D-ornithine [cytoplasm] => H+ [cytoplasm] + D-ornithine [extracellular]
   Genes: KLMA_30093

18972. symport: D-ornithine, H+ [e]=>[c] (r_1340_13)
   H+ [extracellular] + D-ornithine [extracellular] => H+ [cytoplasm] + D-ornithine [cytoplasm]
   Genes: KLMA_50232

18973. antiport: D-ornithine vs H+ [e]<=>[c] (r_1437_5_rvs)
   H+ [extracellular] + D-ornithine [cytoplasm] => H+ [cytoplasm] + D-ornithine [extracellular]
   Genes: KLMA_20795

18974. symport: D-ornithine, H+ [e]=>[c] (r_1340_14)
   H+ [extracellular] + D-ornithine [extracellular] => H+ [cytoplasm] + D-ornithine [cytoplasm]
   Genes: KLMA_30352

18975. antiport: D-ornithine vs H+ [e]<=>[c] (r_1437_6_rvs)
   H+ [extracellular] + D-ornithine [cytoplasm] => H+ [cytoplasm] + D-ornithine [extracellular]
   Genes: KLMA_20485

18976. symport: D-ornithine, H+ [e]=>[c] (r_1340_15)
   H+ [extracellular] + D-ornithine [extracellular] => H+ [cytoplasm] + D-ornithine [cytoplasm]
   Genes: KLMA_50507

18977. antiport: D-ornithine vs H+ [e]<=>[c] (r_1437_7_rvs)
   H+ [extracellular] + D-ornithine [cytoplasm] => H+ [cytoplasm] + D-ornithine [extracellular]
   Genes: KLMA_20592

18978. symport: D-ornithine, H+ [e]=>[c] (r_1340_16)
   H+ [extracellular] + D-ornithine [extracellular] => H+ [cytoplasm] + D-ornithine [cytoplasm]
   Genes: KLMA_10532

18979. antiport: D-ornithine vs H+ [e]<=>[c] (r_1437_8_rvs)
   H+ [extracellular] + D-ornithine [cytoplasm] => H+ [cytoplasm] + D-ornithine [extracellular]
   Genes: KLMA_50433

18980. symport: D-ornithine, H+ [e]=>[c] (r_1340_2)
   H+ [extracellular] + D-ornithine [extracellular] => H+ [cytoplasm] + D-ornithine [cytoplasm]
   Genes: KLMA_70214

18981. antiport: D-ornithine vs H+ [e]<=>[c] (r_1437_9_rvs)
   H+ [extracellular] + D-ornithine [cytoplasm] => H+ [cytoplasm] + D-ornithine [extracellular]
   Genes: KLMA_80068

18982. symport: D-ornithine, H+ [e]=>[c] (r_1340_3)
   H+ [extracellular] + D-ornithine [extracellular] => H+ [cytoplasm] + D-ornithine [cytoplasm]
   Genes: KLMA_40123

18983. symport: D-ornithine, H+ [e]=>[c] (r_1340_4)
   H+ [extracellular] + D-ornithine [extracellular] => H+ [cytoplasm] + D-ornithine [cytoplasm]
   Genes: KLMA_10106